AGORA2 Staphylococcus aureus subsp aureus E1410: Ubiquinone and other terpenoid-quinone biosynthesis
Organism: Staphylococcus aureus subsp aureus E1410
24 reactions and 11 genes.

1. Hydroxybenzoate octaprenyltransferase, EC 2.5.1.39
   4-hydroxybenzoate + all-trans-Octaprenyl diphosphate -> 3-Octaprenyl-4-hydroxybenzoate + Diphosphate  (cytosol)
   MetaNetX MNXR55621

2. Octaprenyl-hydroxybenzoate decarboxylase, EC 4.1.1.-
   3-Octaprenyl-4-hydroxybenzoate + proton -> 2-Octaprenylphenol + Carbon dioxide  (cytosol)
   MetaNetX MNXR3978

3. 2-Octaprenylphenol hydroxylase (anaerobic)
   2-Octaprenylphenol + 2 ATP + 3 Water + Nicotinamide adenine dinucleotide -> 2-Octaprenyl-6-hydroxyphenol + 2 ADP + 3 proton + Nicotinamide adenine dinucleotide - reduced + 2 hydrogenphosphate  (cytosol)
   MetaNetX MNXR3981

4. 2-octaprenyl-6-hydroxyphenol methylase, EC 2.1.1.222, 2.1.1.64
   2-Octaprenyl-6-hydroxyphenol + S-Adenosyl-L-methionine -> 2-Octaprenyl-6-methoxyphenol + S-Adenosyl-L-homocysteine + proton  (cytosol)
   MetaNetX MNXR3953

5. 2-octaprenyl-6-methoxyphenol hydroxylase (anaerobic), EC 1.14.13.-
   2-Octaprenyl-6-methoxyphenol + 2 ATP + 3 Water + Nicotinamide adenine dinucleotide -> 2-Octaprenyl-6-methoxy-1,4-benzoquinol + 2 ADP + 3 proton + Nicotinamide adenine dinucleotide - reduced + 2 hydrogenphosphate  (cytosol)

6. 2-Octaprenyl-6-methoxy-benzoquinol methylase, EC 2.1.1.201
   2-Octaprenyl-6-methoxy-1,4-benzoquinol + S-Adenosyl-L-methionine -> 2-Octaprenyl-3-methyl-6-methoxy- 1,4-benzoquinol + S-Adenosyl-L-homocysteine + proton  (cytosol)
   MetaNetX MNXR69584

7. 2-Octaprenyl-3-methyl-6-methoxy-1,4-benzoquinol hydroxylase (anaerobic), EC 1.14.13.-
   2-Octaprenyl-3-methyl-6-methoxy- 1,4-benzoquinol + 2 ATP + 3 Water + Nicotinamide adenine dinucleotide -> 2-Octaprenyl-3-methyl-5-hydroxy-6-methoxy-1,4-benzoquinol + 2 ADP + 3 proton + Nicotinamide adenine dinucleotide - reduced + 2 hydrogenphosphate  (cytosol)
   MetaNetX MNXR69587

8. 3-Dimethylubiquinonol 3-methyltransferase, EC 2.1.1.64
   2-Octaprenyl-3-methyl-5-hydroxy-6-methoxy-1,4-benzoquinol + S-Adenosyl-L-methionine -> S-Adenosyl-L-homocysteine + proton + Ubiquinol-8  (cytosol)
   MetaNetX MNXR1632

9. S-adenosylmethione,2-demthylmenaquinone methyltransferase (menaquinone 7)
   S-Adenosyl-L-homocysteine + Menaquinol 7 + Nicotinamide adenine dinucleotide phosphate -> 2-Demethylmenaquinone 7 + S-Adenosyl-L-methionine + Nicotinamide adenine dinucleotide phosphate - reduced  (cytosol)
   MetaNetX MNXR93929

10. 1,4-dihydroxy-2-naphthoate polyprenyltransferase, EC 2.5.1.74
   2-Demethylmenaquinone 7 + Carbon dioxide + Nicotinamide adenine dinucleotide - reduced + Diphosphate -> 1,4-Dihydroxy-2-naphthoate + all-trans-Heptaprenyl diphosphate + Nicotinamide adenine dinucleotide  (cytosol)
   MetaNetX MNXR79883

11. 1,4-dihydroxy-2-naphthoate octaprenyltransferase
   1,4-Dihydroxy-2-naphthoate + all-trans-Octaprenyl diphosphate -> 2-Demethylmenaquinone 8 + Carbon dioxide + proton + Diphosphate  (cytosol)
   Genes: 585153.3.1549.peg

12. S-adenosylmethione:2-demthylmenaquinone methyltransferase (menaquinone 8)
   2-Demethylmenaquinone 8 + S-Adenosyl-L-methionine <-> S-Adenosyl-L-homocysteine + proton + Menaquinone 8  (cytosol)
   Genes: 585153.3.191.peg or 585153.3.1746.peg
   MetaNetX MNXR68360

13. 1,4-dihydroxy-2-naphthoate octaprenyltransferase, EC 2.5.1.74
   1,4-Dihydroxy-2-naphthoate + proton + all-trans-Octaprenyl diphosphate -> 2-Demethylmenaquinol 8 + Carbon dioxide + Diphosphate  (cytosol)
   MetaNetX MNXR55224

14. S-adenosylmethione:2-demthylmenaquinole methyltransferase (menaquinone 8), EC 2.1.1.163
   2-Demethylmenaquinol 8 + S-Adenosyl-L-methionine -> S-Adenosyl-L-homocysteine + proton + Menaquinol 8  (cytosol)
   MetaNetX MNXR710

15. 2 succinyl 6 hydroxy 2 4 cyclohexadiene 1 carboxylate synthase, EC 4.2.99.20, 2.2.1.9
   2-Oxoglutarate + proton + Isochorismate <-> 2-Succinyl-6-hydroxy-2,4-cyclohexadiene-1-carboxylate + Carbon dioxide + Pyruvate  (cytosol)
   MetaNetX MNXR27537

16. O-succinylbenzoate-CoA synthase, EC 4.2.1.-
   2-Succinyl-6-hydroxy-2,4-cyclohexadiene-1-carboxylate -> Water + o-Succinylbenzoate  (cytosol)
   Genes: 585153.3.2067.peg
   MetaNetX MNXR4945

17. o-succinylbenzoate-CoA ligase, EC 6.2.1.26
   ATP + Coenzyme A + o-Succinylbenzoate -> AMP + Diphosphate + O-Succinylbenzoyl-CoA  (cytosol)
   Genes: 585153.3.2068.peg
   MetaNetX MNXR4944

18. 1,4-dihydroxy-2-naphthoyl-CoA synthase
   proton + O-Succinylbenzoyl-CoA -> 1,4-Dihydroxy-2-naphthoyl-CoA + Water  (cytosol)
   Genes: SADG_RS11845

19. 1,4-dihydroxy-2-naphthoyl-CoA hydrolase
   1,4-Dihydroxy-2-naphthoyl-CoA + Water -> Coenzyme A + 1,4-Dihydroxy-2-naphthoate + proton  (cytosol)
   Genes: 585153.3.1442.peg

20. naphthoate synthase, EC 4.1.3.36
   O-Succinylbenzoyl-CoA -> Coenzyme A + 1,4-Dihydroxy-2-naphthoate  (cytosol)
   Genes: 585153.3.1553.peg
   MetaNetX MNXR3857

21. 4-hydroxybenzoate:pyruvate ligase, reversible
   4-hydroxybenzoate + Pyruvate <-> chorismate  (cytosol)

22. isochorismate synthase, EC 5.4.99.6
   chorismate <-> Isochorismate  (cytosol)
   Genes: 585153.3.1550.peg
   MetaNetX MNXR3070

23. 2-succinyl-5-enolpyruvyl-6-hydroxy-3-cyclohexene-1-carboxylic-acid synthase, EC 2.2.1.9
   2-Oxoglutarate + proton + Isochorismate -> 2-Succinyl-5-enolpyruvyl-6-hydroxy-3-cyclohexene-1-carboxylate + Carbon dioxide  (cytosol)
   Genes: 585153.3.1551.peg
   MetaNetX MNXR57284

24. 2-succinyl-6-hydroxy-2,4-cyclohexadiene-1-carboxylate synthase, EC 4.2.99.20
   2-Succinyl-5-enolpyruvyl-6-hydroxy-3-cyclohexene-1-carboxylate -> 2-Succinyl-6-hydroxy-2,4-cyclohexadiene-1-carboxylate + Pyruvate  (cytosol)
   Genes: 585153.3.1552.peg
   MetaNetX MNXR57288